Nitrogen metabolism - Bacillus sp. S3
KEGG pathway baca00910
Organism: Bacillus sp. S3 (Prokaryotes > Bacteria > Bacilli > Bacillus)
Projected from a reference pathway through KEGG orthologs, so not all of it need apply to this organism.
Class: Metabolism > Energy metabolism

Dissimilatory nitrate reduction, nitrate => ammonia (module M00530, complete in this genome)
Step 1: Nitrate => Nitrite. Nitrite + Acceptor + H2O <=> Nitrate + Reduced acceptor (R00798, EC 1.7.99.-). Catalysed by nitrate reductase / nitrite oxidoreductase, alpha subunit: FAY30_14895; nitrate reductase / nitrite oxidoreductase, beta subunit: narH (FAY30_14890); nitrate reductase gamma subunit: narI (FAY30_14880); nitrate reductase (cytochrome): napA (FAY30_11115). Alternatively: Nitrate + Hydroquinone <=> Nitrite + Quinone + H2O (R09497, EC 1.7.5.1). Catalysed by nitrate reductase / nitrite oxidoreductase, alpha subunit: FAY30_14895; nitrate reductase / nitrite oxidoreductase, beta subunit: narH; nitrate reductase gamma subunit: narI. Alternatively: 2 Ferrocytochrome + Nitrate <=> 2 Ferricytochrome + Nitrite + H2O (R03071, EC 1.9.6.1). Catalysed by nitrate reductase (cytochrome): napA.
Step 2: Nitrite => Ammonia. Ammonia + 3 NAD+ + 2 H2O <=> Nitrite + 3 NADH + 3 H+ (R00787, EC 1.7.1.4). Catalysed by nitrite reductase [NAD(P)H] small subunit: nirD (FAY30_02065); nitrite reductase [NAD(P)H] large subunit: FAY30_02060. Alternatively: Ammonia + 2 H2O + 6 Ferricytochrome c <=> Nitrite + 6 Ferrocytochrome c + 6 H+ (R05712, EC 1.7.2.2). Catalysed by nitrite reductase (cytochrome c-552): FAY30_18795.

Denitrification, nitrate => nitrogen (module M00529, partly present)
Step 1: Nitrate <=> Nitrite. Reaction R00798 (FAY30_14895, narH, narI, napA), as in step 1 of module M00530.
Alternative to step 1: Nitrate => Nitrite. Reaction R03071 (napA), as in step 1 of module M00530.
Step 2: Nitrite => Nitric oxide. Nitric oxide + H2O + Ferricytochrome c <=> Nitrite + Ferrocytochrome c + H+ (R00783, EC 1.7.2.1). Catalysed by nitrite reductase (NO-forming): FAY30_21020. Alternatively: Nitric oxide + H2O + Oxidized azurin <=> Nitrite + Reduced azurin + H+ (R00785, EC 1.7.2.1). Catalysed by nitrite reductase (NO-forming): FAY30_21020.
Step 3: Nitric oxide => Nitrous oxide. 2 Nitric oxide + 2 Ferrocytochrome c + 2 H+ <=> Nitrous oxide + 2 Ferricytochrome c + H2O (R00294, EC 1.7.2.5). Catalysed by nitric oxide reductase subunit B: FAY30_15690.
Step 4: Nitrous oxide => Nitrogen. Nitrogen + 2 Ferricytochrome c + H2O <=> Nitrous oxide + 2 Ferrocytochrome c + 2 H+ (R02804, EC 1.7.2.4). Catalysed by nitrous-oxide reductase: nosZ (FAY30_25350).

Further reactions
Nitrite => Ammonia. Ammonia + 3 NADP+ + 2 H2O <=> Nitrite + 3 NADPH + 3 H+ (R00789, EC 1.7.1.4). Catalysed by nitrite reductase [NAD(P)H] small subunit: nirD; nitrite reductase [NAD(P)H] large subunit: FAY30_02060.
Carbamoyl phosphate => Carbamate. ATP + Carbamate <=> ADP + Carbamoyl phosphate (R01395, EC 2.7.2.2). Catalysed by carbamate kinase: arcC (FAY30_10125).
Ammonia => L-Glutamine. ATP + L-Glutamate + Ammonia <=> ADP + Orthophosphate + L-Glutamine (R00253, EC 6.3.1.2). Catalysed by glutamine synthetase: glnA (FAY30_09605), FAY30_12290.
L-Glutamate <=> Ammonia. L-Glutamate + NAD+ + H2O <=> 2-Oxoglutarate + Ammonia + NADH + H+ (R00243, EC 1.4.1.2, 1.4.1.3). Catalysed by glutamate dehydrogenase: FAY30_03795, FAY30_16105, FAY30_19625; glutamate dehydrogenase (NAD(P)+): FAY30_11905.
L-Glutamate <=> Ammonia. L-Glutamate + NADP+ + H2O <=> 2-Oxoglutarate + Ammonia + NADPH + H+ (R00248, EC 1.4.1.13, 1.4.1.3, 1.4.1.4). Catalysed by glutamate dehydrogenase (NAD(P)+): FAY30_11905; glutamate dehydrogenase (NADP+): FAY30_25520; glutamate synthase (NADPH) large chain: FAY30_06425.
L-Glutamine => L-Glutamate. 2 L-Glutamate + NADP+ <=> L-Glutamine + 2-Oxoglutarate + NADPH + H+ (R00114, EC 1.4.1.13). Catalysed by glutamate synthase (NADPH) large chain: FAY30_06425.
CO2 => HCO3-. HCO3- + H+ <=> CO2 + H2O (R10092, EC 4.2.1.1). Catalysed by carbonic anhydrase: FAY30_18925.
Hydroxylamine => Ammonia. Ammonia + NAD+ + H2O <=> Hydroxylamine + NADH + H+ (R00143, EC 1.7.99.1). Catalysed by hydroxylamine reductase: priS (FAY30_15765).
2-Nitropropane => Nitrite. Ethylnitronate + Oxygen + Reduced FMN <=> Acetaldehyde + Nitrite + FMN + H2O (R00025, EC 1.13.12.16). Catalysed by nitronate monooxygenase: FAY30_12925, FAY30_14685.
Nitrile => Ammonia. Nitrile + 2 H2O <=> Carboxylate + Ammonia (R00540, EC 3.5.5.1). Catalysed by nitrilase: FAY30_09500.

Other genes on the map
FAY30_14825: NarK family nitrate/nitrite MFS transporter [K02575]
FAY30_14830: MFS transporter [K02575]

Modules complete in this genome
Assimilatory nitrate reduction, nitrate => ammonia (M00531)
Dissimilatory nitrate reduction, nitrate => ammonia (M00530)
